One subsystem of Path2Models BMID000000140932, a genome-scale metabolic model of Niastella koreensis (strain DSM 17620 / KACC 11465 / GR20-10): 4 reactions and 9 genes.
The model assigns no subsystems; reactions are grouped by the KEGG pathway of their KEGG reaction, so a group may be only a fragment of its pathway. Arrows are two-way because the pipeline did not curate directions.

- 2-oxoglutarate + L-phenylalanine <=> keto-phenylpyruvate + L-glutamate in the intracellular. L-Phenylalanine:2-oxoglutarate aminotransferase (EC 2.6.1.1, 2.6.1.24, 2.6.1.42, 2.6.1.5, 2.6.1.57, 2.6.1.58, 2.6.1.60, 2.6.1.7, 2.6.1.9), encoded by Niako_4494 or Niako_0287 or Niako_1001 or Niako_6088 or MetaCyc_GHC3_290_MONOMER or MetaCyc_GHC3_1016_MONOMER or MetaCyc_GHC3_5969_MONOMER or MetaCyc_GHC3_6152_MONOMER.
- pyruvate + L-phenylalanine <=> keto-phenylpyruvate + L-alanine zwitterion in the intracellular. L-phenylalanine:pyruvate aminotransferase (EC 2.6.1.58), encoded by Niako_0287 or Niako_1001 or Niako_4494 or Niako_6088.
- NH4(+) + sym-homospermidinium(3+) <=> 2 putrescine in the intracellular. putrescine:putrescine 4-aminobutyltransferase (ammonia-forming) (EC 2.5.1.44), encoded by MetaCyc_GHC3_6647_MONOMER.
- H(+) + H2O + L-1-piperideine-6-carboxylate <=> allysine zwitterion in the intracellular. (S)-2-Amino-6-oxohexanoate hydro-lyase (spontaneous) (EC 1.4.1.18), no gene assigned.

Genes: Niako_4494, Niako_0287, Niako_1001, Niako_6088, MetaCyc_GHC3_290_MONOMER, MetaCyc_GHC3_1016_MONOMER, MetaCyc_GHC3_5969_MONOMER, MetaCyc_GHC3_6152_MONOMER, MetaCyc_GHC3_6647_MONOMER

Subsystem: Tropane, piperidine and pyridine alkaloid biosynthesis